Integrated stress response (ISR) signaling pathway - Pseudomonas aeruginosa PA38182
KEGG pathway paeu04156
Organism: Pseudomonas aeruginosa PA38182 (Prokaryotes > Bacteria > other Gammaproteobacteria > Pseudomonas)
Derived from the reference map by orthology, which does not show that the pathway is active here.
Only part of this genome's gene assignments is listed here.
Class: Cellular Processes > Cell growth and death

Genes:
  BN889_05301: molecular chaperone DnaK [K04043]
  BN889_04877: chaperonin GroEL [K04077; EC 5.6.1.7]
  BN889_01131: putative heat shock protein (hsp90 family) [K04079]
  htpG (BN889_01709): heat shock protein 90 [K04079]
